Cholesterol biosynthesis 2 in Homo sapiens
Subsystem of blankName (saracardoso/Metabolic_Models), a genome-scale metabolic model of Homo sapiens. It holds 4 reactions and 3 genes.

reaction | equation | compartment | EC | gene rule | PMID
MAR01533 | 5alpha-cholesta-7,24-dien-3beta-ol + H+ + NADPH -> lathosterol + NADP+ | cytosol | 1.3.1.72 | DHCR24 | 7946524
MAR01557 | H+ + lathosterol + NADH + O2 -> 2 H2O + NAD+ + provitamin D3 | cytosol | 1.14.21.6 | SC5D | 11731337, 7946524
MAR01565 | H+ + NADPH + provitamin D3 -> cholesterol + NADP+ | cytosol | 1.3.1.21 | DHCR7 | 15670717, 7946524, 9465114 Closed in the default model.
MAR01558 | H+ + lathosterol + NADPH + O2 -> 2 H2O + NADP+ + provitamin D3 | cytosol | 1.14.21.6 | SC5D | 11731337, 7946524 Closed in the default model.

Genes: DHCR24, SC5D, DHCR7